Biotin metabolism in Helicobacter pylori (strain HPAG1)
Subsystem of Path2Models BMID000000141789, a genome-scale metabolic model of Helicobacter pylori (strain HPAG1). It holds 18 reactions and 16 genes.
The model assigns no subsystems; reactions are grouped by the KEGG pathway of their KEGG reaction, so a group may be only a fragment of its pathway. Arrows are two-way because the pipeline did not curate directions.

reaction | equation | compartment | EC | gene rule | PMID
MNXR48741_i: Biotinyl-5'-AMP:apo-[carboxylase] ligase (AMP-forming) | H(+) + AMP + Holo-[carboxylase] <=> biotinyl-5'-AMP + Apo-[carboxylase] | intracellular | 6.3.4.10, 6.3.4.11, 6.3.4.15, 6.3.4.9 | HPAG1_1078 | -
MNXR934_i: biotin:CoA ligase (AMP-forming) | H(+) + ATP + biotin <=> diphosphate(3-) + biotinyl-5'-AMP | intracellular | 6.2.1.11, 6.3.4.10, 6.3.4.11, 6.3.4.15, 6.3.4.9 | HPAG1_1078 | -
MNXR1141_i: 6-Carboxyhyxanoate:CoA ligase (AMP-forming) | diphosphate(3-) + AMP + pimeloyl-CoA(5-) <=> CoA + pimelate(2-) + ATP | intracellular | 6.2.1.14 | MetaCyc_GH1F_588_MONOMER | -
MNXR1455_i: 7,8-Diaminononanoate:carbon-dioxide cyclo-ligase | 3 H(+) + dethiobiotin(1-) + ADP + phosphate <=> 7,8-diaminononanoate cation + CO(2) + ATP | intracellular | 6.3.3.3 | HPAG1_0027 or MetaCyc_GH1F_32_MONOMER | -
MNXR733_i: 6-Carboxyhexanoyl-CoA:L-alanine C-carboxyhexanoyltransferase (decarboxylating) | H(+) + L-alanine zwitterion + pimeloyl-CoA(5-) <=> 8-amino-7-oxononanoic acid zwitterion + CoA + CO(2) | intracellular | 2.3.1.47 | HPAG1_0578 or MetaCyc_GH1F_588_MONOMER | -
MNXR700_i: S-Adenosyl-L-methionine:8-amino-7-oxononanoate aminotransferase | 8-amino-7-oxononanoic acid zwitterion + S-adenosyl-L-methionine <=> 7,8-diaminononanoate cation + S-adenosyl-4-methylthio-2-oxobutanoate | intracellular | 2.6.1.62 | HPAG1_0957 or MetaCyc_GH1F_975_MONOMER | -
MNXR61376_i: RXN-11484.c | 8-amino-7-oxononanoic acid zwitterion + CO(2) + holo-[acyl-carrier protein] <=> Pimelyl-[acyl-carrier protein] + L-alanine zwitterion | intracellular | 2.3.1.47 | HPAG1_0578 | -
MNXR61371_i: glutaryl-[acp]-methyl-ester:malonyl-[acyl-carrier protein] C-acyltransferase (decarboxylating) | CO(2) + holo-[acyl-carrier protein] + 3-Ketopimeloyl-[acp] methyl ester <=> carboxyacetyl-[acyl-carrier protein] + Glutaryl-[acp] methyl ester | intracellular | 2.3.1.179, 2.3.1.41 | HPAG1_0536 | -
MNXR61370_i: glutaryl-[acp]-methyl-ester:NADP+ oxidoreductase | H(+) + NADPH + Enoylglutaryl-[acp] methyl ester <=> NADP(+) + Glutaryl-[acp] methyl ester | intracellular | 1.3.1.10 | HPAG1_0189 | -
MNXR61368_i: 3-hydroxyglutaryl-[acp]-methyl-ester:NADP+ oxidoreductase | H(+) + NADPH + 3-Ketoglutaryl-[acp] methyl ester <=> NADP(+) + 3-Hydroxyglutaryl-[acp] methyl ester | intracellular | 1.1.1.100 | HPAG1_0540 | -
MNXR61369_i: 3-hydroxyglutaryl-[acp]-methyl-ester hydro-lyase | H2O + Enoylglutaryl-[acp] methyl ester <=> 3-Hydroxyglutaryl-[acp] methyl ester | intracellular | 4.2.1.59 | HPAG1_1322 | -
MNXR61372_i: 3-hydroxypimeloyl-[acp]-methyl-ester:NADP+ oxidoreductase | H(+) + NADPH + 3-Ketopimeloyl-[acp] methyl ester <=> NADP(+) + 3-Hydroxypimeloyl-[acp] methyl ester | intracellular | 1.1.1.100 | HPAG1_0540 | -
MNXR61373_i: 3-hydroxypimeloyl-[acp]-methyl-ester hydro-lyase | H2O + Enoylpimeloyl-[acp] methyl ester <=> 3-Hydroxypimeloyl-[acp] methyl ester | intracellular | 4.2.1.59 | HPAG1_1322 | -
MNXR61374_i: pimelyl-[acyl-carrier protein]-methyl-ester:NADP+ oxidoreductase | H(+) + NADPH + Enoylpimeloyl-[acp] methyl ester <=> Pimelyl-[acyl-carrier protein] methyl ester + NADP(+) | intracellular | 1.3.1.10 | HPAG1_0189 | -
MNXR61181_i: S-adenosyl-L-methionine:malonyl-CoA O-methyltransferase | H(+) + S-adenosyl-L-homocysteine + Malonyl-[acp] methyl ester <=> S-adenosyl-L-methionine + carboxyacetyl-[acyl-carrier protein] | intracellular | 2.1.1.197 | HPAG1_1198 | -
MNXR59220_i: dethiobiotin:sulfur sulfurtransferase | 2 H(+) + dethiobiotin(1-) + 2 S-adenosyl-L-methionine + 2 e(-) + a sulfur acceptor <=> biotin + 2 5'-deoxyadenosine + 2 L-methionine zwitterion | intracellular | 2.8.1.6 | HPAG1_0639 or HPAG1_1330 | -
MNXR61367_i: malonyl-[acyl-carrier protein]-methyl-ester:malonyl-[acyl-carrier protein] C-acyltransferase | CO(2) + holo-[acyl-carrier protein] + 3-Ketoglutaryl-[acp] methyl ester <=> carboxyacetyl-[acyl-carrier protein] + Malonyl-[acp] methyl ester | intracellular | 2.3.1.179, 2.3.1.41 | HPAG1_0536 | -
MNXR59728_i: R04869 | 2 H2O + Holo-[carboxylase] <=> Biocytin + 2 a peptide | intracellular | 3.4.-.- | HPAG1_0434 or HPAG1_0642 | -